One subsystem of 171 (SBRG/bigg_models), a genome-scale metabolic model of an organism or community that the file does not name: 12 reactions and 12 genes.

1. Glucose 6-phosphate dehydrogenase, EC 1.1.1.363, 1.1.1.49
   NADP+ + D-Glucose 6-phosphate <-> H+ + NADPH + 6-phospho-D-glucono-1,5-lactone  (cytosol)
   Genes: Z2904

2. 6-phosphogluconolactonase, EC 3.1.1.31
   H2O + 6-phospho-D-glucono-1,5-lactone -> H+ + 6-Phospho-D-gluconate  (cytosol)
   Genes: Z0938

3. 6-phosphogluconate dehydratase, EC 4.2.1.12
   6-Phospho-D-gluconate -> H2O + 2-Dehydro-3-deoxy-D-gluconate 6-phosphate  (cytosol)
   Genes: Z2903

4. 2-dehydro-3-deoxy-phosphogluconate aldolase, EC 4.1.2.14, 4.1.2.55
   2-Dehydro-3-deoxy-D-gluconate 6-phosphate -> Pyruvate + Glyceraldehyde 3-phosphate  (cytosol)
   Genes: Z2902

5. Transaldolase, EC 2.2.1.2
   Glyceraldehyde 3-phosphate + Sedoheptulose 7-phosphate <-> D-Erythrose 4-phosphate + D-Fructose 6-phosphate  (cytosol)
   Genes: Z3720 or Z0008

6. Sedoheptulose 1,7-bisphosphate D-glyceraldehyde-3-phosphate-lyase, EC 4.1.2, 4.1.2.13
   Sedoheptulose 1,7-bisphosphate <-> Dihydroxyacetone phosphate + D-Erythrose 4-phosphate  (cytosol)
   Genes: Z4263

7. Transketolase, EC 2.2.1.1
   D-Xylulose 5-phosphate + D-Erythrose 4-phosphate <-> D-Fructose 6-phosphate + Glyceraldehyde 3-phosphate  (cytosol)
   Genes: Z3721 or Z3721

8. Transketolase, EC 2.2.1.1
   alpha-D-Ribose 5-phosphate + D-Xylulose 5-phosphate <-> Glyceraldehyde 3-phosphate + Sedoheptulose 7-phosphate  (cytosol)
   Genes: Z3721 or Z3721

9. Phosphofructokinase (s7p), EC 2.7.1, 2.7.1.11
   Sedoheptulose 7-phosphate + ATP -> H+ + ADP + Sedoheptulose 1,7-bisphosphate  (cytosol)
   Genes: Z5460

10. Phosphogluconate dehydrogenase, EC 1.1.1.351, 1.1.1.44
   NADP+ + 6-Phospho-D-gluconate -> NADPH + CO2 + D-Ribulose 5-phosphate  (cytosol)
   Genes: Z3191

11. Ribulose 5-phosphate 3-epimerase, EC 5.1.3.1
   D-Ribulose 5-phosphate <-> D-Xylulose 5-phosphate  (cytosol)
   Genes: Z4739

12. Ribose-5-phosphate isomerase, EC 5.3.1.6
   alpha-D-Ribose 5-phosphate <-> D-Ribulose 5-phosphate  (cytosol)
   Genes: Z4252

Subsystem: Pentose Phosphate Pathway